315405.105 (emmamglass/ProbioticsAndWomensHealth): Aminobenzoate degradation
Organism: Streptococcus gallolyticus
7 reactions and 10 genes.
The model file names no subsystems; reactions are grouped by the subsystem or pathway that their identifiers have in BiGG, VMH, KEGG or MetaCyc, so a group may be only a fragment of its pathway.
Gene identifiers with a prefix, such as bhm:D558_0941, appear to be sequence matches in KEGG and can belong to other species.

reaction | equation | compartment | EC | gene rule | PMID
(S)-2-Hydroxy-2-Phenylacetate:Acceptor 2-Oxidoreductase | (S)-Mandelate + FMN <-> Benzoylformate + FMNH2 | cytosol | 1.1.99.31 | bhm:D558_0941 | -
Acylamide aminohydrolase | Benzamide + H2O -> Benzoate + NH3 | cytosol | 3.5.1.4 | lagg:B0E33_10030 or vei:Veis_0353 | -
Nitrile aminohydrolase | Cyanobenzene + 2 H2O <-> NH3 + Benzoate | cytosol | 3.5.5.1 | gms:SOIL9_79060 | -
4-Nitrophenylphosphatase | 4-Nitrophenyl phosphate + H2O <-> PNP + Phosphate | cytosol | 3.1.3.1, 3.1.3.2, 3.1.3.41 | sga:GALLO_1449 or bph:Bphy_7446 | -
Benzoyl phosphate phosphohydrolase | Benzoyl phosphate + H2O -> Phosphate + H+ + Benzoate | cytosol | 3.6.1.7 | sga:GALLO_1813 | -
vanillin:NAD oxidoreductase | Vanillin + H2O + NAD <-> Vanillate + NADH + 2 H+ | cytosol | 1.2.1.67 | pstg:E8M01_18255 or phr:C6569_00880 | -
4-Hydroxybenzoate Carboxy-Lyase (Phenol-Forming) | 4-Hydroxybenzoate + H+ -> Phenol + CO2 | cytosol | 4.1.1.61 | tfr:BR63_07750 | -